Cardiolipin Biosynthesis CL(i-14:0/i-12:0/a-21:0/18:2(9Z,11Z)) (SMP0061719, PW062671)

Organism: Homo sapiens
Category: Disease

Description:
Cardiolipin (CL) is an important component of the inner mitochondrial membrane where it constitutes about 20% of the total lipid composition. It is essential for the optimal function of numerous enzymes that are involved in mitochondrial energy metabolism. (Wikipedia) Cardiolipin biosynthesis occurs mainly in the mitochondria, but there also exists an alternative synthesis route for CDP-diacylglycerol that takes place in the endoplasmic reticulum. This second route may supplement this pathway. All membrane-localized enzymes are coloured dark green in the image. First, dihydroxyacetone phosphate (or glycerone phosphate) from glycolysis is used by the cytosolic enzyme glycerol-3-phosphate dehydrogenase [NAD(+)] to synthesize sn-glycerol 3-phosphate. Second, the mitochondrial outer membrane enzyme glycerol-3-phosphate acyltransferase esterifies an acyl-group to the sn-1 position of sn-glycerol 3-phosphate to form 1-acyl-sn-glycerol 3-phosphate (lysophosphatidic acid or LPA). Third, the enzyme 1-acyl-sn-glycerol-3-phosphate acyltransferase converts LPA into phosphatidic acid (PA or 1,2-diacyl-sn-glycerol 3-phosphate) by esterifying an acyl-group to the sn-2 position of the glycerol backbone. PA is then transferred to the inner mitochondrial membrane to continue cardiolipin synthesis. Fourth, magnesium-dependent phosphatidate cytidylyltransferase catalyzes the conversion of PA into CDP-diacylglycerol. Fifth, CDP-diacylglycerol--glycerol-3-phosphate 3-phosphatidyltransferase synthesizes phosphatidylglycerophosphate (PGP). Sixth, phosphatidylglycerophosphatase and protein-tyrosine phosphatase dephosphorylates PGP to form phosphatidylglycerol (PG). Last, cardiolipin synthase catalyzes the synthesis of cardiolipin by transferring a phosphatidyl group from a second CDP-diacylglycerol to PG. It requires a divalent metal cation cofactor. Newly synthesized cardiolipins undergo remodeling, a process carried out by the enzyme tafazzin. A mutated tafazzin gene disrupts this post-synthetic remodeling and causes Barth syndrome (BTHS), an X-linked human disease (PMID: 16973164). BTHS patients seem to lack acyl specificity and consequently, many potential cardiolipin species can exist (PMID: 16226238).

Reactions:
1. NADH + Dihydroxyacetone phosphate + Hydrogen Ion => NAD + Glycerol 3-phosphate; enzyme: Glycerol-3-phosphate dehydrogenase [NAD(+)], cytoplasmic (GPD1)
2. Isotetradecanoyl-CoA + Glycerol 3-phosphate => Coenzyme A + LPA(i-14:0/0:0); enzyme: Glycerol-3-phosphate acyltransferase 1, mitochondrial (GPAM)
3. LPA(i-14:0/0:0) + Isododecanoyl-CoA => Coenzyme A + PA(i-14:0/i-12:0); enzyme: 1-acyl-sn-glycerol-3-phosphate acyltransferase epsilon (AGPAT5)
4. PA(i-14:0/i-12:0) + Cytidine triphosphate => CDP-DG(i-14:0/i-12:0) + Pyrophosphate; enzyme: Phosphatidate cytidylyltransferase 2 (CDS2); EC 2.7.7.41
5. CDP-DG(i-14:0/i-12:0) + Glycerol 3-phosphate => Cytidine monophosphate + PGP(i-14:0/i-12:0); enzyme: CDP-diacylglycerol--glycerol-3-phosphate 3-phosphatidyltransferase, mitochondrial (PGS1); EC 2.7.8.5
6. Water + PGP(i-14:0/i-12:0) => PG(i-14:0/i-12:0) + Phosphate; enzyme: Phosphatidylglycerophosphatase and protein-tyrosine phosphatase 1 (PTPMT1)
7. PG(i-14:0/i-12:0) + CDP-DG(a-21:0/18:2(9Z,11Z)) => Cytidine monophosphate + CL(i-14:0/i-12:0/a-21:0/18:2(9Z,11Z)); enzyme: Cardiolipin synthase (CRLS1)

Linked pathways:
Glycolysis via Dihydroxyacetone phosphate

Proteins:
Phosphatidate cytidylyltransferase 2 (CDS2, O95674); Cardiolipin synthase (CRLS1, Q9UJA2); CDP-diacylglycerol--glycerol-3-phosphate 3-phosphatidyltransferase, mitochondrial (PGS1, Q32NB8); Glycerol-3-phosphate acyltransferase 1, mitochondrial (GPAM, Q9HCL2); Glycerol-3-phosphate dehydrogenase [NAD(+)], cytoplasmic (GPD1, P21695); Phosphatidylglycerophosphatase and protein-tyrosine phosphatase 1 (PTPMT1, Q8WUK0); 1-acyl-sn-glycerol-3-phosphate acyltransferase epsilon (AGPAT5, Q9NUQ2)

Metabolites:
CDP-DG(a-21:0/18:2(9Z,11Z)); CDP-DG(i-14:0/i-12:0); CL(i-14:0/i-12:0/a-21:0/18:2(9Z,11Z)); Coenzyme A; Cytidine monophosphate; Cytidine triphosphate; Dihydroxyacetone phosphate; Glycerol 3-phosphate; Hydrogen Ion; Isododecanoyl-CoA; Isotetradecanoyl-CoA; LPA(i-14:0/0:0); NAD; NADH; PA(i-14:0/i-12:0); PG(i-14:0/i-12:0); PGP(i-14:0/i-12:0); Phosphate; Pyrophosphate; Water

References:
PMID 16678169, PMID 21173190, PMID 22409430, PMID 18238778, PMID 16460752, PMID 24549054, PMID 7772607, PMID 14702039, PMID 17974005